Pathway: Inositol phosphate metabolism - Bacillus mycoides ATCC 6462
KEGG pathway bmyo00562
Organism: Bacillus mycoides ATCC 6462 (Prokaryotes > Bacteria > Bacilli > Bacillus)
Projected from a reference pathway through KEGG orthologs, so not all of it need apply to this organism.
Class: Metabolism > Carbohydrate metabolism

Reactions:
* 1D-myo-Inositol 3-phosphate => myo-Inositol. 1D-myo-Inositol 3-phosphate + H2O <=> myo-Inositol + Orthophosphate (R01187, EC 3.1.3.25). Catalysed by myo-inositol-1(or 4)-monophosphatase: BG05_2067.
* 1-Phosphatidyl-D-myo-inositol => Inositol 1-phosphate. 1-Phosphatidyl-D-myo-inositol + H2O <=> Inositol 1-phosphate + 1,2-Diacyl-sn-glycerol (R03332, EC 3.1.4.3, 4.6.1.13). Catalysed by phospholipase C: BG05_3587, plc (BG05_5249), BG05_5484; 1-phosphatidylinositol phosphodiesterase: BG05_2262, BG05_3483.
* Inositol 1-phosphate => myo-Inositol. Inositol 1-phosphate + H2O <=> myo-Inositol + Orthophosphate (R01185, EC 3.1.3.25). Catalysed by myo-inositol-1(or 4)-monophosphatase: BG05_2067.
* 3-Oxopropanoate => Acetyl-CoA. 3-Oxopropanoate + CoA + NAD+ <=> Acetyl-CoA + CO2 + NADH + H+ (R00705, EC 1.2.1.18, 1.2.1.27). Catalysed by malonate-semialdehyde dehydrogenase (acetylating) / methylmalonate-semialdehyde dehydrogenase: mmsA (BG05_2540), mmsA (BG05_3703).
* 3-Oxopropanoate => Acetyl-CoA. 3-Oxopropanoate + CoA + NADP+ <=> Acetyl-CoA + CO2 + NADPH + H+ (R00706, EC 1.2.1.18). Catalysed by malonate-semialdehyde dehydrogenase (acetylating) / methylmalonate-semialdehyde dehydrogenase: mmsA.
* Glycerone phosphate => D-Glyceraldehyde 3-phosphate. D-Glyceraldehyde 3-phosphate <=> Glycerone phosphate (R01015, EC 5.3.1.1). Catalysed by triosephosphate isomerase (TIM): tpiA (BG05_921).
* myo-Inositol 4-phosphate => myo-Inositol. myo-Inositol 4-phosphate + H2O <=> myo-Inositol + Orthophosphate (R01186, EC 3.1.3.25). Catalysed by myo-inositol-1(or 4)-monophosphatase: BG05_2067.
